One subsystem of AGORA2 Salmonella enterica subsp enterica serovar Typhimurium str 4 74, a genome-scale metabolic model of Salmonella enterica subsp enterica serovar Typhimurium str 4 74, version 2.01: 46 reactions and 71 genes.

- 1-Pyrroline-4-hydroxy-2-carboxylate + H2O + H+ <=> 2,5-Dioxopentanoate + Ammonium in the cytosol. 1-Pyrroline-4-hydroxy-2-carboxylate aminohydrolase (decyclizing) (EC 3.5.4.22), encoded by AX02_RS05990.
- 5-Deoxyadenosine + H2O => 5-deoxyribose + Adenine in the cytosol. 5-deoxyadenosine nuclosidase, no gene assigned.
- N(2)-acetyl-L-ornithine + 2-Oxoglutarate <=> 2-acetamido-5-oxopentanoate + L-glutamate in the cytosol. acetylornithine transaminase (EC 2.6.1.11), encoded by 909946.3.4386_7.peg.
- ATP + L-glutamate => ADP + L-Glutamate 5-phosphate in the cytosol. glutamate 5-kinase (EC 2.7.2.11), encoded by 909946.3.348.peg.
- L-Glutamate 5-phosphate + H+ + NADPH <=> L-Glutamate 5-semialdehyde + NADP+ + phosphate in the cytosol. Glutamate-5-semialdehyde dehydrogenase, reversible (EC 1.2.1.41), encoded by AX02_RS05500.
- N(2)-acetyl-L-ornithine + L-glutamate <=> N-acetyl-L-glutamate(2-) + Ornithine in the cytosol. ornithine transacetylase (EC 2.3.1.35), encoded by 909946.3.4385.peg.
- N-acetyl-L-glutamate(2-) + ATP => N-acetyl-L-gamma-glutamyl phosphate(3-) + ADP in the cytosol. acetylglutamate kinase (EC 2.7.2.8), encoded by (AX02_RS01260 or WP_001068659.1) or (AX02_RS01260 or WP_001068659.1).
- 4-Aminobutanoate + L-arginine <=> 4-Guanidinobutanoate + Ornithine in the cytosol. L-Arginine:glycine amidinotransferase, encoded by AX02_RS01200 or AX02_RS03805 or WP_000130175.1 or AX02_RS17195.
- 4-Guanidinobutanoate + H2O <=> 4-Aminobutanoate + Urea in the cytosol. 4-Guanidinobutanoate amidinohydrolase, encoded by AX02_RS21870 or WP_001180690.1.
- S-Adenosyl-L-methionine + H+ => S-Adenosylmethioninamine + CO2 in the cytosol. Adenosylmethionine Decarboxylase (EC 4.1.1.50), encoded by AX02_RS04640.
- Allophanate + H2O + 3 H+ => 2 CO2 + 2 Ammonium in the cytosol. allophanate hydrolase (EC 3.5.1.54), encoded by AX02_RS07555 and AX02_RS07550.
- 4-Guanidinobutanamide + H2O => 4-Guanidinobutanoate + Ammonium in the cytosol. amidase (EC 3.5.1.4), encoded by AX02_RS05430 or AX02_RS07130.
- H2O + 2-Phenylacetamide => Ammonium + phenylacetate in the cytosol. amidase (EC 3.5.1.4), encoded by AX02_RS05430 or AX02_RS07130.
- Acetamide + H2O => Acetate + Ammonium in the cytosol. amidase (EC 3.5.1.4), encoded by AX02_RS07130 or AX02_RS05430.
- Acrylamide + H2O => acrylate + Ammonium in the cytosol. amidase (EC 3.5.1.4), encoded by AX02_RS07130 or AX02_RS05430.
- L-arginine + H2O => L-citrulline + Ammonium in the cytosol. Arginine deiminase (EC 3.5.3.6), encoded by (AX02_RS03050 or WP_000410846.1) or (AX02_RS03050 or WP_000410846.1).
- L-arginine + H+ => agmatinium(2+) + CO2 in the cytosol. arginine decarboxylase (EC 4.1.1.19), encoded by AX02_RS02175 or AX02_RS20530 or (WP_001278579.1 or WP_000978690.1).
- agmatinium(2+) + H2O => Putrescine + Urea in the cytosol. agmatinase (EC 3.5.3.11), encoded by AX02_RS20485 or WP_000105550.1.
- Putrescine + Spermidine <=> trimethylenediaminium + Homospermidine in the cytosol. Spermidine:putrescine 4-aminobutyltransferase, encoded by WP_000197217.1 or AX02_RS01150 or AX02_RS23390.
- 2 Putrescine <=> Homospermidine + Ammonium in the cytosol. Putrescine:putrescine 4-aminobutyltransferase (ammonia-forming), encoded by WP_000197217.1 or AX02_RS01150 or AX02_RS23390.
- 2-Oxoglutarate + Putrescine => 4-Aminobutanal + L-glutamate in the cytosol. Putrescine Transaminase (EC 2.6.1.29), encoded by AX02_RS21240 or WP_001520281.1.
- L-arginine <=> D-arginine in the cytosol. Arginine racemase, encoded by AX02_RS16725 or AX02_RS00540.
- L-arginine + Succinyl-CoA => CoA + H+ + N2-Succinyl-L-arginine in the cytosol. Arginine succinyltransferase (EC 2.3.1.109), encoded by WP_001263889.1 or AX02_RS10585.
- 2 H2O + 2 H+ + N2-Succinyl-L-arginine => CO2 + 2 Ammonium + N2-Succinyl-L-ornithine in the cytosol. Succinylarginine dihydrolase (EC 2.6.1.69), encoded by (WP_000123952.1 or AX02_RS10595) or (WP_000410846.1 or AX02_RS03050).
- 2-Oxoglutarate + N2-Succinyl-L-ornithine => L-glutamate + N2-Succinyl-L-glutamate 5-semialdehyde in the cytosol. Succinylornithine transaminase (EC 2.6.1.81), encoded by AX02_RS10580.
- H2O + NAD+ + N2-Succinyl-L-glutamate 5-semialdehyde => 2 H+ + NADH + N2-Succinyl-L-glutamate in the cytosol. Succinylglutamic semialdehyde dehydrogenase (EC 1.2.1.71), encoded by AX02_RS10590.
- H2O + N2-Succinyl-L-glutamate => L-glutamate + Succinate in the cytosol. Succinylglutamate desuccinylase (EC 3.5.1.96), encoded by (WP_000368454.1 or AX02_RS10600) or (AX02_RS10600 or WP_000368454.1).
- ATP + CO2 + Ammonium <=> ADP + Carbamoyl phosphate + 2 H+ in the cytosol. Carbamate kinase (EC 2.7.2.2), encoded by AX02_RS03045 or WP_000428751.1 or AX02_RS06600 or WP_000855337.1.
- N(2)-acetyl-L-ornithine + Carbamoyl phosphate => N-Acetyl-L-citrulline + phosphate in the cytosol. N-acetylornithine carbamoyltransferase (EC 2.1.3.9), encoded by WP_000098655.1 or AX02_RS20475 or WP_000087323.1 or AX02_RS17200 or WP_000593016.1 or WP_001103265.1.
- creatinine + H2O + H+ <=> N-Methylhydantoin + Ammonium in the cytosol. Creatinine iminohydrolase, encoded by AX02_RS12765 or WP_001176284.1.
- 1,5-Diaminopentane + H2O + O2 => 5-Aminopentanal + Hydrogen peroxide + Ammonium in the cytosol. Diamine oxidase, encoded by WP_001094307.1.
- 2-Oxoglutarate + erythro-4-hydroxy-L-glutamate(1-) => 4-hydroxy-2-oxoglutarate(2-) + L-glutamate in the cytosol. L-Erythro-4-Hydroxyglutamate:2-Oxoglutarate Aminotransferase (EC 2.6.1.1), encoded by AX02_RS08885.
- 4-hydroxy-2-oxoglutarate(2-) <=> glyoxylate + Pyruvate in the cytosol. 2-dehydro-3-deoxy-phosphogluconate aldolase (EC 4.1.2.14), encoded by (AX02_RS13745 and (AX02_RS02950 or AX02_RS24160 or AX02_RS13745)) or (AX02_RS13745 or AX02_RS24160 or AX02_RS02950).
- gamma-glutamyl-gamma-butyraldehyde + H2O + NADP+ <=> gamma-glutamyl-gamma aminobutyric acid + 2 H+ + NADPH in the cytosol. gamma-glutamyl-gamma aminobutyric acid dehydrogenase (EC 1.2.1.-), encoded by WP_000799940.1 or WP_001289141.1 or AX02_RS22940.
- gamma-glutamyl-gamma-butyraldehyde + H2O + NAD+ <=> gamma-glutamyl-gamma aminobutyric acid + 2 H+ + NADH in the cytosol. Gamma-glutamyl-gamma aminobutyric acid dehydrogenase, NAD (EC 1.2.1.-), encoded by WP_001289141.1 or WP_000799940.1 or AX02_RS22940.
- S-Adenosyl-L-methionine + [Myeline basic protein] L-arginine <=> S-Adenosyl-L-homocysteine + H+ + [Myeline basic protein] N(omega)-methyl-L-arginine in the cytosol. S-Adenosyl-L-methionine:[myelin-basic-protein]-arginine N-omega methyltransferase, encoded by WP_000095958.1.
- H2O + N-methylputrescinium(2+) + O2 => 4-Methylaminobutanal + Hydrogen peroxide + Ammonium in the cytosol. N-Methylputrescine Hydrolase, encoded by WP_001094307.1.
- 5-Methylthioadenosine + H2O => 5-Methylthio-D-ribose + Adenine in the cytosol. methylthioadenosine nucleosidase (EC 3.2.2.16), encoded by AX02_RS04860 and AX02_RS04860.
- NADP+ + L-proline <=> 1-Pyrroline-5-carboxylate + 2 H+ + NADPH in the cytosol. L-ProlineNADP+ 5-oxidoreductase (EC 1.5.1.2), encoded by WP_000412195.1 or AX02_RS05830.
- NAD+ + L-proline => 1-Pyrroline-5-carboxylate + 2 H+ + NADH in the cytosol. L-ProlineNAD+ 5-Oxidoreductase (EC 1.5.1.2, 1.5.99.8), encoded by AX02_RS05830 or WP_000412195.1.
- FAD + L-proline => 1-Pyrroline-5-carboxylate + FADH2 + H+ in the cytosol. Proline Dehydrogenase (EC 1.5.-.-, 1.5.99.8), encoded by AX02_RS09585.
- trans-4-hydroxy-L-proline + FAD <=> L-1-Pyrroline-3-hydroxy-5-carboxylate + FADH2 + H+ in the cytosol. Proline dehydrogenase (trans-4-Hydroxy-L-proline) (EC 1.5.99.8), encoded by AX02_RS09585.
- Glutathionylspermidine + H2O => Reduced glutathione + Spermidine in the cytosol. Glutathionylspermidine amidase (EC 3.5.1.78), encoded by AX02_RS20810.
- ATP + Reduced glutathione + Spermidine => ADP + Glutathionylspermidine + H+ + phosphate in the cytosol. Glutathionylspermidine synthetase (EC 6.3.1.8), encoded by AX02_RS20810 or WP_000943932.1 or WP_000442833.1.
- Acetyl-CoA + Spermidine => N(1)-acetylspermidinium(2+) + CoA + H+ in the cytosol. Spermidine acetyltransferase (EC 2.3.1.57), encoded by AX02_RS11625 or WP_000199997.1.
- Acetyl-CoA + Spermidine => CoA + H+ + N(8)-acetylspermidinium(2+) in the cytosol. Spermidine acetyltransferase (N8) (EC 2.3.1.57, 2.6.1.29), encoded by AX02_RS11625 or WP_000199997.1.

Subsystem: Arginine and proline metabolism